Inorganic Ion Transport and Metabolism in an organism or community that the file does not name
Subsystem of MD3 (SystemsBioinformatics/pub-data), a genome-scale metabolic model of an organism or community that the file does not name. It holds 27 reactions and 30 genes.

- Silver [cytosol] + H+ [extracellular space] -> Silver [extracellular space] + H+ [cytosol]. Silver transport out via proton antiport, encoded by BP3088 and BP0986. MetaNetX MNXR95620.
- Acetyl-CoA + Aminomethylphosphonate -> 2-N-acetamidomethylphosphonate + Coenzyme A in the cytosol. Aminoalkylphosphonate N-acetyltransferase, encoded by BP1299.
- Arsenate + 2 Reduced glutathione -> Arsenite + Oxidized glutathione + H2O in the cytosol. Arsenate reductase (EC 1.20.4.1), encoded by BP1306. MetaNetX MNXR96113.
- ATP [cytosol] + Gold-Au [cytosol] + H2O [cytosol] -> ADP [cytosol] + Gold-Au [periplasm] + H+ [cytosol] + Phosphate [cytosol]. Gold Au 1 ABC transporter periplasm, encoded by BP2860. MetaNetX MNXR96144.
- Cadmium [periplasm] -> Cadmium [cytosol]. Cadmium (+2) transport in via permease (no H+), encoded by BP2140. MetaNetX MNXR96499.
- Co2+ [periplasm] -> Co2+ [cytosol]. Cobalt transport in via permease (no H+), encoded by BP2140. MetaNetX MNXR96821.
- 4 Cu+ + 4 H+ + O2 -> 4 Copper + 2 H2O in the periplasm. Cuprous Oxidase (Cu+1) (EC 1.16.3.-), encoded by BP3315. MetaNetX MNXR96948.
- Copper [periplasm] -> Copper [cytosol]. Copper transport in via permease (no H+), encoded by BP2140. MetaNetX MNXR96951.
- 2-3-dihydroxybenzoylserine trimer-Fe-III [extracellular space] + H+ [periplasm] -> 2-3-dihydroxybenzoylserine trimer-Fe-III [periplasm] + H+ [cytosol]. 23dhbsz3  Fe III import, encoded by BP3533 and BP3346 and BP2901. MetaNetX MNXR97373.
- Enterochelin [periplasm] + H2O [cytosol] -> 2-3-dihydroxybenzoylserine trimer [periplasm]. Enterobactin hydrolase, encoded by BP2902. MetaNetX MNXR97939.
- Fe2+ [periplasm] -> Fe2+ [cytosol]. Iron (+2) transport in via permease (no H+), encoded by BP2140. MetaNetX MNXR99505.
- ATP [cytosol] + Fe(III)dicitrate [periplasm] + H2O [cytosol] -> ADP [cytosol] + 2 Citrate [cytosol] + Iron (Fe3+) [cytosol] + H+ [cytosol] + Phosphate [cytosol]. Iron transport from ferric-dicitrate via ABC system (periplasm), encoded by BP0343. MetaNetX MNXR99508.
- 4 Fe2+ + 4 H+ + O2 -> 4 Iron (Fe3+) + 2 H2O in the periplasm. Ferroxidase (EC 1.16.3.1), encoded by BP0174 or BP3315. KEGG R00078; MetaNetX MNXR99561.
- Manganese [periplasm] -> Manganese [cytosol]. Manganese transport in via permease (no H+), encoded by BP2140. MetaNetX MNXR101670.
- ATP [cytosol] + H2O [cytosol] + Manganese [periplasm] -> ADP [cytosol] + H+ [cytosol] + Manganese [cytosol] + Phosphate [cytosol]. Manganese Mn2 transport via ABC system periplasm (EC 3.6.3.35), encoded by BP3080. MetaNetX MNXR101680.
- H+ [periplasm] + Sodium [cytosol] -> H+ [cytosol] + Sodium [periplasm]. Sodium transport out via proton antiport (cytoplasm to periplasm), encoded by BP2052. MetaNetX MNXR101803.
- ATP [cytosol] + H2O [cytosol] + Nickel [periplasm] -> ADP [cytosol] + H+ [cytosol] + Nickel [cytosol] + Phosphate [cytosol]. Nickel transport via ABC system (uptake, periplasm) (EC 3.6.3.24), encoded by BP3299. MetaNetX MNXR101959.
- H+ [periplasm] + Phosphate [periplasm] -> H+ [cytosol] + Phosphate [cytosol]. Phosphate reversible transport via symport (periplasm), encoded by BP1014. MetaNetX MNXR102872.
- Phosphate [cytosol] -> Phosphate [periplasm]. Phosphate export via facillated diffusion (periplasm), encoded by BP1257.
- ATP [cytosol] + H2O [cytosol] + Phosphate [periplasm] -> ADP [cytosol] + H+ [cytosol] + 2 Phosphate [cytosol]. Phosphate transport via ABC system (uptake, periplasm) (EC 3.6.3.27), encoded by BP1071 and BP1070 and BP1069 and BP1068. MetaNetX MNXR102870.
- H+ [periplasm] + Salmochelin-S2-Fe-III [extracellular space] -> H+ [cytosol] + Salmochelin-S2-Fe-III [periplasm]. Salmochelin s2 Fe III import, encoded by BP2901. MetaNetX MNXR104249.
- H2O + Salmochelin-S4-Fe-III -> Salmochelin-S2-Fe-III in the periplasm. Salmochelin s4 fe3 hydrolase, encoded by BP2902. MetaNetX MNXR104252.
- H2O + Salmochelin-S4 -> Salmochelin-S2 in the periplasm. Salmochelin s4 hydrolase, encoded by BP2902. MetaNetX MNXR104259.
- Zinc [periplasm] -> Zinc [cytosol]. Zinc transport in via permease (no H+), encoded by BP2140. MetaNetX MNXR105280.
- ATP [cytosol] + H2O [cytosol] + Potassium [periplasm] -> ADP [cytosol] + H+ [cytosol] + Potassium [cytosol] + Phosphate [cytosol]. Potassium ABC transporter (periplasm) (EC 3.6.3.10, 3.6.3.12), encoded by (BP2480 and BP2482 and BP2481) or (BP2480 and BP2482 and BP2481). MetaNetX MNXR100657.
- H+ [periplasm] + Potassium [cytosol] -> H+ [cytosol] + Potassium [periplasm]. Potassium transport out via proton antiport (periplasm), encoded by BP2455 or BP2052. MetaNetX MNXR100939.
- H+ [periplasm] + Potassium [periplasm] -> H+ [cytosol] + Potassium [cytosol]. Potassium transport in via proton symport (periplasm), encoded by (BP0573 and BP0574) or BP3606 or BP0573 or BP3536. MetaNetX MNXR100951.

Genes: BP3088, BP0986, BP1299, BP1306, BP2860, BP2140, BP3315, BP3533, BP3346, BP2901, BP2902, BP0343, BP0174, BP2480, BP2482, BP2481, BP0573, BP0574, BP3606, BP3536, BP2455, BP2052, BP3080, BP3299, BP1014, BP1257, BP1071, BP1070, BP1069, BP1068